Starch and sucrose metabolism in an organism or community that the file does not name
Subsystem of bg11-EX_photon_e:706.676-1_a_sunrise_30Context_Model (extrevaro/e-merlin), a genome-scale metabolic model of an organism or community that the file does not name. It holds 3 reactions and 3 genes.
The model file names no subsystems; reactions are grouped by the subsystem or pathway that their identifiers have in BiGG, VMH, KEGG or MetaCyc, so a group may be only a fragment of its pathway.

1. Alpha glucosidase, EC 3.2.1.20
   H2O + Maltose C12H22O11 => 2 D-Glucose  (cytosol)
   Genes: SGL_RS03010

2. Glucosylglycerol-phosphate synthase, EC 2.4.1.213
   ADPglucose C16H23N5O15P2 + Glycerol 3-phosphate => ADP C10H12N5O10P2 + H+ + 2-(beta-D-Glucosyl)-sn-glycerol 3-phosphate  (cytosol)
   Genes: SGL_RS11085

3. Glucosylglycerol 3-phosphatase, EC 3.1.3.69
   H2O + 2-(beta-D-Glucosyl)-sn-glycerol 3-phosphate => Phosphate + 2-(beta-D-Glucosyl)-sn-glycerol  (cytosol)
   Genes: SGL_RS17630